Lactobacillus plantarum strain LZ227 (Tjmoutinho/Lactobacillus): Methane metabolism
Organism: Lactiplantibacillus plantarum
3 reactions and 5 genes.
The model file names no subsystems; reactions are grouped by the subsystem or pathway that their identifiers have in BiGG, VMH, KEGG or MetaCyc, so a group may be only a fragment of its pathway.

1. ATP:D-fructose-6-phosphate 1-phosphotransferase (rxn00545_c), EC 2.7.1.11
   ATP + D-fructose-6-phosphate <-> ADP + H+ + D-fructose-1,6-bisphosphate  (cytosol)
   Genes: 1590_._266_._peg_._881 or (1590_._266_._peg_._1352 or 1590_._266_._peg_._1596)

2. D-Fructose-1,6-bisphosphate 1-phosphohydrolase (rxn00549_c), EC 3.1.3.11
   H2O + D-fructose-1,6-bisphosphate -> Phosphate + D-fructose-6-phosphate  (cytosol)
   Genes: 1590_._266_._peg_._216

3. D-fructose-1,6-bisphosphate D-glyceraldehyde-3-phosphate-lyase (glycerone-phosphate-forming) (rxn00786_c), EC 4.1.2.13
   D-fructose-1,6-bisphosphate <-> Glycerone-phosphate + Glyceraldehyde3-phosphate  (cytosol)
   Genes: 1590_._266_._peg_._2145